One subsystem of Gut microbiome atlas model msp_0535, a genome-scale metabolic model of Prevotellaceae bacterium CIM:MAG 724 (metagenomic species pangenome msp_0535): 18 reactions.
The model file names no subsystems; reactions are grouped by the subsystem or pathway that their identifiers have in BiGG, VMH, KEGG or MetaCyc, so a group may be only a fragment of its pathway.

1. L-Tyrosine:tRNA(Tyr) ligase (AMP-forming), EC 6.1.1.1
   ATP + H+ + L-Tyrosine + tRNA(Tyr) -> PPi + AMP + L-Tyrosyl-tRNA(Tyr)  (cytosol)

2. L-Alanine:tRNA(Ala) ligase (AMP-forming), EC 6.1.1.7
   ATP + L-Alanine + H+ + tRNA(Ala) -> PPi + AMP + L-Alanyl-tRNA  (cytosol)

3. L-Arginine:tRNA(Arg) ligase (AMP-forming), EC 6.1.1.19
   ATP + L-Arginine + H+ + tRNA(Arg) -> PPi + AMP + L-Arginyl-tRNA  (cytosol)

4. L-Asparagine:tRNA(Asn) ligase (AMP-forming), EC 6.1.1.22
   ATP + H+ + L-Asparagine + tRNA(Asn) -> PPi + AMP + Asn-tRNA(Asn)  (cytosol)

5. L-Cysteine:tRNA(Cys) ligase (AMP-forming), EC 6.1.1.16
   ATP + H+ + L-Cysteine + tRNA(Cys) -> PPi + AMP + L-Cysteinyl-tRNA(Cys)  (cytosol)

6. L-Glutamine:tRNA(Gln) ligase (AMP-forming), EC 6.1.1.18
   ATP + L-Glutamine + H+ + tRNA(Gln) -> PPi + AMP + Gln-tRNA(Gln)  (cytosol)

7. Glycine:tRNA(Gly) ligase (AMP-forming), EC 6.1.1.14
   ATP + Glycine + H+ + tRNA(Gly) -> PPi + AMP + Glycyl-tRNA(Gly)  (cytosol)

8. L-Histidine:tRNA(His) ligase (AMP-forming), EC 6.1.1.21
   ATP + H+ + L-Histidine + tRNA(His) -> PPi + AMP + L-Histidyl-tRNA(His)  (cytosol)

9. L-Isoleucine:tRNA(Ile) ligase (AMP-forming), EC 6.1.1.5
   ATP + H+ + L-Isoleucine + tRNA(Ile) -> PPi + AMP + L-Isoleucyl-tRNA(Ile)  (cytosol)

10. L-Leucine:tRNA(Leu) ligase (AMP-forming), EC 6.1.1.4
   ATP + H+ + L-Leucine + tRNA(Leu) -> PPi + AMP + L-Leucyl-tRNA  (cytosol)

11. L-Methionine:tRNAMet ligase (AMP-forming), EC 6.1.1.10
   ATP + L-Methionine + H+ + tRNA(Met) -> PPi + AMP + L-Methionyl-tRNA  (cytosol)

12. L-Phenylalanine:tRNA(Ala) ligase (AMP-forming), EC 6.1.1.20
   ATP + L-Phenylalanine + H+ + tRNA(Phe) -> PPi + AMP + L-Phenylalanyl-tRNA(Phe)  (cytosol)

13. L-Proline:tRNA(Pro) ligase (AMP-forming), EC 6.1.1.15
   ATP + H+ + L-Proline + tRNA(Pro) -> PPi + AMP + L-Prolyl-tRNA(Pro)  (cytosol)

14. L-Serine:tRNA(Ser) ligase (AMP-forming), EC 6.1.1.11
   ATP + L-Serine + tRNA(Ser) -> PPi + AMP + L-Seryl-tRNA(Ser)  (cytosol)

15. L-Threonine:tRNA(Thr) ligase (AMP-forming), EC 6.1.1.3
   ATP + L-Threonine + tRNA(Thr) -> PPi + AMP + L-Threonyl-tRNA(Thr)  (cytosol)

16. L-Tryptophan -tRNA(Trp) ligase (AMP-forming), EC 6.1.1.2
   ATP + L-Tryptophan + H+ + tRNA(Trp) -> PPi + AMP + L-Tryptophanyl-tRNA(Trp)  (cytosol)

17. L-Valine:tRNAVal ligase (AMP-forming), EC 6.1.1.9
   ATP + H+ + L-Valine + tRNA(Val) -> PPi + AMP + L-Valyl-tRNA(Val)  (cytosol)

18. L-Aspartate:tRNA(Asp) ligase (AMP-forming), EC 6.1.1.12, 6.1.1.23
   ATP + L-Aspartate + H+ + tRNA(Asp) -> PPi + AMP + L-Aspartyl-tRNA(Asp)  (cytosol)

Subsystem: Aminoacyl-tRNA biosynthesis